One subsystem of AGORA2 Eubacterium hallii DSM 3353, a genome-scale metabolic model of Eubacterium hallii DSM 3353, version 2.01: 13 reactions and 21 genes.

1. acetylornithine transaminase, EC 2.6.1.11
   N(2)-acetyl-L-ornithine + 2-Oxoglutarate <=> 2-acetamido-5-oxopentanoate + L-glutamate  (cytosol)
   Genes: 411469.3.1615_7.peg

2. glutamate 5-kinase, EC 2.7.2.11
   ATP + L-glutamate => ADP + L-Glutamate 5-phosphate  (cytosol)
   Genes: 411469.3.1196.peg

3. Glutamate-5-semialdehyde dehydrogenase, reversible, EC 1.2.1.41
   L-Glutamate 5-phosphate + H+ + NADPH <=> L-Glutamate 5-semialdehyde + NADP+ + phosphate  (cytosol)
   Genes: 411469.3.1197.peg

4. ornithine transacetylase, EC 2.3.1.35
   N(2)-acetyl-L-ornithine + L-glutamate <=> N-acetyl-L-glutamate(2-) + Ornithine  (cytosol)
   Genes: 411469.3.1467_17.peg or 411469.3.1472_17.peg

5. acetylglutamate kinase, EC 2.7.2.8
   N-acetyl-L-glutamate(2-) + ATP => N-acetyl-L-gamma-glutamyl phosphate(3-) + ADP  (cytosol)
   Genes: 411469.3.1616_19_1.peg

6. arginine decarboxylase, EC 4.1.1.19
   L-arginine + H+ => agmatinium(2+) + CO2  (cytosol)
   Genes: 411469.3.peg.526

7. Carbamate kinase
   ATP + CO2 + Ammonium => ADP + Carbamoyl phosphate + 2 H+  (cytosol)
   Genes: 411469.3.peg.1469 or 411469.3.peg.1945

8. N-acetylornithine carbamoyltransferase, EC 2.1.3.9
   N(2)-acetyl-L-ornithine + Carbamoyl phosphate => N-Acetyl-L-citrulline + phosphate  (cytosol)
   Genes: 411469.3.peg.1069 or 411469.3.peg.1468

9. L-Erythro-4-Hydroxyglutamate:2-Oxoglutarate Aminotransferase, EC 2.6.1.1
   2-Oxoglutarate + erythro-4-hydroxy-L-glutamate(1-) => 4-hydroxy-2-oxoglutarate(2-) + L-glutamate  (cytosol)
   Genes: (411469.3.peg.1031 and 411469.3.peg.1652 and 411469.3.peg.1653 and 411469.3.peg.742 and 411469.3.peg.997) or 411469.3.peg.1971

10. methylthioadenosine nucleosidase, EC 3.2.2.16
   5-Methylthioadenosine + H2O => 5-Methylthio-D-ribose + Adenine  (cytosol)
   Genes: 411469.3.peg.286

11. 5-methylthioribose kinase, EC 2.7.1.100
   5-Methylthio-D-ribose + ATP => 5-Methylthio-5-deoxy-D-ribose 1-phosphate + ADP + H+  (cytosol)
   Genes: 411469.3.peg.2824 or 411469.3.peg.2861

12. L-ProlineNADP+ 5-oxidoreductase, EC 1.5.1.2
   NADP+ + L-proline <=> 1-Pyrroline-5-carboxylate + 2 H+ + NADPH  (cytosol)
   Genes: 411469.3.peg.730

13. L-ProlineNAD+ 5-Oxidoreductase, EC 1.5.1.2, 1.5.99.8
   NAD+ + L-proline => 1-Pyrroline-5-carboxylate + 2 H+ + NADH  (cytosol)
   Genes: 411469.3.peg.730

Genes: 411469.3.1616_19_1.peg, 411469.3.peg.1069, 411469.3.peg.1468, 411469.3.1615_7.peg, 411469.3.peg.526, 411469.3.peg.1469, 411469.3.peg.1945, 411469.3.peg.1031, 411469.3.peg.1652, 411469.3.peg.1653, 411469.3.peg.742, 411469.3.peg.997, 411469.3.peg.1971, 411469.3.1197.peg, 411469.3.1196.peg, 411469.3.peg.286, 411469.3.peg.2824, 411469.3.peg.2861, 411469.3.1467_17.peg, 411469.3.1472_17.peg, 411469.3.peg.730

Subsystem: Arginine and proline metabolism